Selenocompound metabolism in Staphylococcus aureus subsp. aureus DSM 20231
Subsystem of 1241616.6 (emmamglass/PATHGENN), a genome-scale metabolic model of Staphylococcus aureus subsp. aureus DSM 20231. It holds 7 reactions and 23 genes.
The model file names no subsystems; reactions are grouped by the subsystem or pathway that their identifiers have in BiGG, VMH, KEGG or MetaCyc, so a group may be only a fragment of its pathway.
Identifiers like pmob:HG718_01310 are KEGG genes, often of other species, which seem to stand in for this genome's matching genes.

1. ATP:selenate adenylyltransferase, EC 2.7.7.4
   Selenate + ATP <=> PPi + Adenylylselenate  (cytosol)
   Genes: pmob:HG718_01310 or bju:BJ6T_83700 or aoz:HUE56_19560 or aeh:Mlg_1260 or gur:Gura_3828 or pcay:FRD00_13355

2. Hydrogen selenide:NADP+ oxidoreductase, EC 1.8.1.-, 1.8.1.9
   Selenite + 3 NADPH + 4 H+ <=> 3 H2O + 3 NADP + Selenide  (cytosol)
   Genes: msal:DSM43276_02439 or tnr:Thena_0898 or sphz:E3D81_00260 or sam:MW1368 or fpf:DCC35_03125 or elm:ELI_0642 or kyr:CVV65_01460 or sau:SA0719 or myn:MyAD_13165 or oca:OCAR_5358

3. Selenide,Water Dikinase, EC 2.7.9.3
   H2O + ATP + Selenide <=> Selenophosphate + Phosphate + AMP + H+  (cytosol)
   Genes: thw:BMG03_15990

4. methaneselenol:NADP+ oxidoreductase, EC 1.8.1.9
   Methylselenic acid + 2 NADPH + 3 H+ <=> Methaneselenol + 2 H2O + 2 NADP  (cytosol)
   Genes: msal:DSM43276_02439 or tnr:Thena_0898 or sphz:E3D81_00260 or sam:MW1368 or fpf:DCC35_03125 or elm:ELI_0642 or kyr:CVV65_01460 or sau:SA0719 or myn:MyAD_13165 or oca:OCAR_5358

5. O-phosphorylhomoserine phosphate-lyase (adding selenocysteine), EC 2.5.1.48
   O-Phosphorylhomoserine + Selenocysteine <=> Phosphate + Selenocystathionine  (cytosol)
   Genes: sau:SA0347

6. Selenocystathionine L-homocysteine-lyase (deaminating), EC 4.4.1.8
   Selenocystathionine + H2O <=> Selenohomocysteine + NH3 + Pyruvate  (cytosol)
   Genes: fia:NA23_01565 or sac:SACOL0430

7. 5-methyltetrahydropteroyltri-L-glutamate:L-selenohomocysteine Se-methyltransferase, EC 2.1.1.13, 2.1.1.14
   5-Methyltetrahydropteroyltri-L-glutamate + Selenohomocysteine <=> Tetrahydropteroyltri-L-glutamate + Selenomethionine  (cytosol)
   Genes: daa:AKL17_2636 or sagr:SAIL_20510 or sac:SACOL0428